Reactions with no subsystem in Yersinia pseudotuberculosis serotype O:1b (strain IP 31758) (part 3 of 6)
Subsystem of Path2Models BMID000000141446, a genome-scale metabolic model of Yersinia pseudotuberculosis serotype O:1b (strain IP 31758). It holds 816 reactions and 594 genes.

279. MNXR64038_i, EC 2.3.1.41
   a cis-docos-3-enoyl-[acp] + a malonyl-[acp] <=> a cis-delta5-3-oxo-C24:1-[acp] + CO(2) + holo-[acyl-carrier protein]  (intracellular)
   Genes: MetaCyc_GH71_1451_MONOMER or MetaCyc_GH71_1616_MONOMER or MetaCyc_GH71_1620_MONOMER

280. MNXR64080_i, EC 1.1.1.100
   H(+) + a cis-delta5-3-oxo-C24:1-[acp] + NADPH <=> a cis-delta5-3-hydroxyC24:1-[acp] + NADP(+)  (intracellular)

281. MNXR62733_i, EC 1.1.1.100
   H(+) + NADPH + 3-oxo-eicosatrienoyl-CoA <=> NADP(+) + 3-hydroxy-eicosatrienoyl-CoA  (intracellular)
   Genes: MetaCyc_GH71_1618_MONOMER

282. RXN-14014
   (4S)-4-hydroxy-2,3,4,5-tetrahydro-(2S)-dipicolinate + NADPH + H(+) <=> (S)-2,3,4,5-tetrahydrodipicolinate(2-) + NADP(+) + H2O  (intracellular)
   Genes: MetaCyc_GH71_3541_MONOMER

283. MNXR23864_i, EC 1.1.1.100
   H(+) + NADPH + a 3-oxo-hexanoyl-[acp] <=> an (R)-3-hydroxyhexanoyl-[acp] + NADP(+)  (intracellular)

284. MNXR23865_i, EC 4.2.1.59
   H2O + a trans hex-2-enoyl-[acp] <=> an (R)-3-hydroxyhexanoyl-[acp]  (intracellular)

285. MNXR20969_i, EC 1.1.1.100
   H(+) + a 3-oxo-cis-Δ9-hexadecenoyl-[acp] + NADPH <=> a 3R-hydroxy cis Δ9-hexadecenoyl-[acp] + NADP(+)  (intracellular)

286. MNXR20970_i, EC 4.2.1.59
   a 3R-hydroxy cis Δ9-hexadecenoyl-[acp] <=> a trans-Δ3-cis-Δ9-hexadecenoyl-[acp] + H2O  (intracellular)

287. MNXR62742_i, EC 1.1.1.100
   H(+) + NADPH + a 3-oxo-docosapentaenoyl [acp] <=> NADP(+) + 3R-hydroxy-docosapentaenoyl [acp]  (intracellular)

288. MNXR64056_i, EC 1.1.1.100
   H(+) + a cis,cis-delta7,25-3-oxo-C44:2-[acp] + NADPH <=> a cis,cis-delta7,25-3-hydroxyC44:2-[acp] + NADP(+)  (intracellular)
   Genes: MetaCyc_GH71_1618_MONOMER

289. MNXR64017_i, EC 1.1.1.100
   H(+) + a cis,cis-delta15,33-3-oxo-C52:2-[acp] + NADPH <=> a cis,cis-delta15,33-3-hydroxy C52:2-[acp] + NADP(+)  (intracellular)
   Genes: MetaCyc_GH71_1618_MONOMER

290. MNXR64024_i, EC 1.1.1.100
   H(+) + a cis,cis-delta5,23-3-oxo-C42:2-[acp] + NADPH <=> a cis,cis-delta5,23-3-hydroxyC42:2-[acp] + NADP(+)  (intracellular)
   Genes: MetaCyc_GH71_1618_MONOMER

291. MNXR64091_i, EC 1.1.1.100
   H(+) + a cis,cis-delta19,31-3-oxo-C50:2-[acp] + NADPH <=> a cis,cis-delta19,31-3-hydroxyC50:2-[acp] + NADP(+)  (intracellular)
   Genes: MetaCyc_GH71_1618_MONOMER

292. MNXR21510_i, EC 1.1.1.100
   H(+) + a 3-oxo-pimelyl-[acp] methyl ester + NADPH <=> a 3R-hydroxypimelyl-[acp] methyl ester + NADP(+)  (intracellular)

293. MNXR21511_i, EC 4.2.1.59
   a 3R-hydroxypimelyl-[acp] methyl ester <=> an enoylpimelyl-[acp] methyl ester + H2O  (intracellular)

294. MNXR64040_i, EC 1.1.1.100
   H(+) + a cis,cis-delta7,19-3-oxo-C38:2-[acp] + NADPH <=> a cis,cis-delta7,19-3-hydroxyC38:2-[acp] + NADP(+)  (intracellular)
   Genes: MetaCyc_GH71_1618_MONOMER

295. MNXR64074_i, EC 1.1.1.100
   H(+) + a cis,cis-delta21,39-3-oxo-C58:2-[acp] + NADPH <=> a cis,cis-delta21,39-3-hydroxyC58:2-[acp] + NADP(+)  (intracellular)
   Genes: MetaCyc_GH71_1618_MONOMER

296. MNXR64085_i, EC 1.1.1.100
   H(+) + a cis,cis-delta11,29-3-oxo-C48:2-[acp] + NADPH <=> a cis,cis-delta11,29-3-hydroxy C48:2-[acp] + NADP(+)  (intracellular)
   Genes: MetaCyc_GH71_1618_MONOMER

297. MNXR20965_i, EC 1.1.1.100
   H(+) + a 3-oxo-cis-Δ7-tetradecenoyl-[acp] + NADPH <=> a 3R-hydroxy cis Δ7-tetradecenoyl-[acp] + NADP(+)  (intracellular)
   Genes: MetaCyc_GH71_1618_MONOMER

298. MNXR20966_i, EC 4.2.1.59
   a 3R-hydroxy cis Δ7-tetradecenoyl-[acp] <=> a trans-Δ3-cis-Δ7-tetradecenoyl-[acp] + H2O  (intracellular)

299. MNXR23892_i, EC 1.1.1.100
   H(+) + a 3-oxo-cis-vaccenoyl-[acp] + NADPH <=> a (R)-3-hydroxy-cis-vaccenoyl-[acp] + NADP(+)  (intracellular)

300. MNXR23893_i, EC 4.2.1.59
   a (R)-3-hydroxy-cis-vaccenoyl-[acp] <=> a cis-vaccen-2-enoyl-[acp] + H2O  (intracellular)

301. MNXR64031_i, EC 1.1.1.100
   H(+) + a cis,cis-delta13,25-3-oxo-C44:2-[acp] + NADPH <=> a cis,cis-delta13,25-3-hydroxyC44:2-[acp] + NADP(+)  (intracellular)
   Genes: MetaCyc_GH71_1618_MONOMER

302. MNXR64043_i, EC 1.1.1.100
   H(+) + a cis-delta21-3-oxo-C40:1-[acp] + NADPH <=> a cis-delta21-3-hydroxyC40:1-[acp] + NADP(+)  (intracellular)

303. MNXR23882_i, EC 1.1.1.100
   H(+) + NADPH + a 3-oxo-palmitoyl-[acp] <=> an (R)-3-hydroxypalmitoyl-[acp] + NADP(+)  (intracellular)

304. MNXR20008_i, EC 4.2.1.59
   H2O + a trans hexadecenoyl-[acp] <=> an (R)-3-hydroxypalmitoyl-[acp]  (intracellular)

305. MNXR64021_i, EC 1.1.1.100
   H(+) + a cis-delta11-3-oxo-C30:1-[acp] + NADPH <=> a cis-delta11-3-hydroxyC30:1-[acp] + NADP(+)  (intracellular)

306. MNXR64035_i, EC 1.1.1.100
   H(+) + a cis-delta9-3-oxo-C28:1-[acp] + NADPH <=> a cis-delta9-3-hydroxyC28:1-[acp] + NADP(+)  (intracellular)

307. MNXR64079_i, EC 1.1.1.100
   H(+) + a cis,cis-delta17,29-3-oxo-C48:2-[acp] + NADPH <=> a cis,cis-delta17,29-3-hydroxyC48:2-[acp] + NADP(+)  (intracellular)
   Genes: MetaCyc_GH71_1618_MONOMER

308. D-Gluconate:NADP+ 5-oxidoreductase, EC 1.1.1.69
   H(+) + NADPH + 5-dehydro-D-gluconate <=> D-gluconate + NADP(+)  (intracellular)
   Genes: MetaCyc_GH71_1510_MONOMER

309. MNXR24214_i, EC 3.1.3.-
   H2O + 6-phosphonatooxy-D-gluconate <=> D-gluconate + phosphate  (intracellular)
   Genes: MetaCyc_GH71_4270_MONOMER

310. RXN0-7021
   2-dehydro-L-idonate + NADPH + H(+) <=> L-idonate + NADP(+)  (intracellular)
   Genes: MetaCyc_GH71_4245_MONOMER

311. MNXR6719_i, EC 1.1.1.128, 1.1.1.264
   H(+) + NADPH + 5-dehydro-D-gluconate <=> L-idonate + NADP(+)  (intracellular)

312. RXN0-7020
   2,5-didehydro-D-gluconate + NADPH + H(+) <=> 2-dehydro-L-idonate + NADP(+)  (intracellular)
   Genes: MetaCyc_GH71_1078_MONOMER

313. 5-dehydro-D-gluconate:NADP+ 2-oxidoreductase, EC 1.1.1.-, 1.1.1.215
   H(+) + NADPH + 2,5-didehydro-D-gluconate <=> NADP(+) + 5-dehydro-D-gluconate  (intracellular)
   Genes: MetaCyc_GH71_4245_MONOMER

314. MNXR21233_i
   S-adenosyl-L-methionine + salicylate + 2 L-cysteine zwitterion + NADPH <=> pyochelin + S-adenosyl-L-homocysteine + 4 H2O + NADP(+)  (intracellular)
   Genes: MetaCyc_GH71_701_MONOMER

315. MNXR49698_i, EC 2.1.1.-
   S-adenosyl-L-homocysteine + a methylated methyl acceptor <=> S-adenosyl-L-methionine + a demethylated methyl acceptor  (intracellular)

316. MNXR62126_i, EC 2.3.1.184
   H(+) + 5'-S-methyl-5'-thioadenosine + AAI + holo-[acyl-carrier protein] <=> S-adenosyl-L-methionine + a 3-oxo-octanoyl-[acp]  (intracellular)
   Genes: MetaCyc_GH71_737_MONOMER or MetaCyc_GH71_1587_MONOMER

317. MNXR63793_i, EC 2.3.1.41
   H(+) + a hexanoyl-[acp] + malonyl-CoA <=> CoA + CO(2) + a 3-oxo-octanoyl-[acp]  (intracellular)
   Genes: MetaCyc_GH71_2577_MONOMER or MetaCyc_GH71_1451_MONOMER or MetaCyc_GH71_1616_MONOMER or MetaCyc_GH71_1620_MONOMER

318. MNXR37881_i, EC 2.3.1.41
   CO(2) + a 3-oxo-octanoyl-[acp] + holo-[acyl-carrier protein] <=> a malonyl-[acp] + a hexanoyl-[acp]  (intracellular)

319. MNXR37790_i
   a 3-oxo-petroslinoyl-[acp] + CO(2) + holo-[acyl-carrier protein] <=> a Δ4-hexadecenoyl-[acp] + a malonyl-[acp]  (intracellular)

320. MNXR24531_i, EC 2.3.1.41
   CoA + CO(2) + a 3-oxo-behenoyl-[acp] <=> icosanoyl-CoA(4-) + a malonyl-[acp]  (intracellular)
   Genes: MetaCyc_GH71_2577_MONOMER or MetaCyc_GH71_1451_MONOMER or MetaCyc_GH71_1616_MONOMER or MetaCyc_GH71_1620_MONOMER

321. MNXR61508_i, EC 2.3.1.41
   CO(2) + a 3-oxoacyl-[acp] + holo-[acyl-carrier protein] <=> a malonyl-[acp] + acyl-[acyl-carrier protein]  (intracellular)
   Genes: MetaCyc_GH71_2577_MONOMER or MetaCyc_GH71_1451_MONOMER or MetaCyc_GH71_1616_MONOMER or MetaCyc_GH71_1620_MONOMER

322. MNXR47463_i, EC 2.3.1.41
   CO(2) + an acetoacetyl-[acp] + holo-[acyl-carrier protein] <=> acetyl-[acyl-carrier protein] + a malonyl-[acp]  (intracellular)
   Genes: MetaCyc_GH71_2577_MONOMER or MetaCyc_GH71_2606_MONOMER

323. MNXR64018_i, EC 2.3.1.41
   a cis-delta19-C38:1-[acp] + a malonyl-[acp] <=> a cis-delta21-3-oxo-C40:1-[acp] + CO(2) + holo-[acyl-carrier protein]  (intracellular)
   Genes: MetaCyc_GH71_2577_MONOMER

324. MNXR64033_i, EC 2.3.1.41
   a cis-delta7-C26:1-[acp] + a malonyl-[acp] <=> a cis-delta9-3-oxo-C28:1-[acp] + CO(2) + holo-[acyl-carrier protein]  (intracellular)
   Genes: MetaCyc_GH71_2577_MONOMER

325. MNXR62127_i, EC 2.3.1.184
   H(+) + 5'-S-methyl-5'-thioadenosine + N-(3-oxohexanoyl)homoserine lactone + holo-[acyl-carrier protein] <=> S-adenosyl-L-methionine + a 3-oxo-hexanoyl-[acp]  (intracellular)
   Genes: MetaCyc_GH71_737_MONOMER or MetaCyc_GH71_1587_MONOMER

326. MNXR61507_i, EC 2.3.1.184
   H(+) + 5'-S-methyl-5'-thioadenosine + an acyl-homoserine lactone + holo-[acyl-carrier protein] <=> S-adenosyl-L-methionine + acyl-[acyl-carrier protein]  (intracellular)
   Genes: MetaCyc_GH71_737_MONOMER or MetaCyc_GH71_1587_MONOMER

327. R02961, EC 2.1.1.72
   H(+) + DNA-6-Methyl-Amino-Purines + S-adenosyl-L-homocysteine <=> DNA-Adenines + S-adenosyl-L-methionine  (intracellular)
   Genes: MetaCyc_GH71_4068_MONOMER

328. S-adenosyl-L-methionine:(E)-prop-1-ene-1,2,3-tricarboxylate 2'-O-methyltransferase, EC 2.1.1.144
   trans-aconitate(3-) + S-adenosyl-L-methionine <=> S-adenosyl-L-homocysteine + (2E)-3-(methoxycarbonyl)pent-2-enedioate(2-)  (intracellular)
   Genes: MetaCyc_GH71_1538_MONOMER

329. MNXR57541_i, EC 2.1.1.221
   H(+) + S-adenosyl-L-homocysteine + N1-methylguanine9 in tRNA <=> guanine9 in tRNA + S-adenosyl-L-methionine  (intracellular)
   Genes: MetaCyc_GH71_3308_MONOMER

330. MNXR57540_i, EC 2.1.1.228
   H(+) + S-adenosyl-L-homocysteine + N1-methylguanine37 in tRNA <=> guanine37 in tRNA + S-adenosyl-L-methionine  (intracellular)
   Genes: MetaCyc_GH71_3308_MONOMER

331. MNXR24120_i, EC 2.4.99.17
   2 H(+) + an epoxyqueuosine34 in tRNA + adenine + L-methionine zwitterion <=> a 7-aminomethyl-7-deazaguanosine34 in tRNA + S-adenosyl-L-methionine  (intracellular)
   Genes: MetaCyc_GH71_3204_MONOMER

332. MNXR63854_i, EC 2.4.2.29
   7-ammoniomethyl-7-deazaguanine + a guanine34 in tRNA <=> a 7-aminomethyl-7-deazaguanosine34 in tRNA + guanine  (intracellular)
   Genes: MetaCyc_GH71_3203_MONOMER

333. MNXR24172_i, EC 3.2.2.1
   H2O + guanosine <=> aldehydo-D-ribose + guanine  (intracellular)

334. MNXR24255_i
   beta-D-ribose <=> aldehydo-D-ribose  (intracellular)

335. MNXR20082_i, EC 3.2.2.7
   H2O + adenosine <=> adenine + aldehydo-D-ribose  (intracellular)

336. MNXR6175_i, EC 3.2.2.3
   H2O + uridine <=> uracil + aldehydo-D-ribose  (intracellular)

337. MNXR62118_i, EC 2.7.1.15
   H(+) + ADP + D-ribose 5-phosphate <=> aldehydo-D-ribose + ATP  (intracellular)
   Genes: MetaCyc_GH71_363_MONOMER or MetaCyc_GH71_8_MONOMER

338. MNXR5507_i, EC 3.2.2.-
   H2O + cytidine <=> aldehydo-D-ribose + cytosine  (intracellular)

339. MNXR24137_i, EC 3.2.2.27
   uracil + an AP(apurinic or apyrimidinic) site created by glycosylic bond cleavage <=> a DNA with uracil  (intracellular)
   Genes: MetaCyc_GH71_1152_MONOMER

340. MNXR21687_i, EC 2.4.2.1
   5'-deoxy-5'-fluoroadenosine + phosphate <=> 5-fluoro-5-deoxy-D-ribose-1-phosphate + adenine  (intracellular)
   Genes: MetaCyc_GH71_2887_MONOMER or MetaCyc_GH71_3581_MONOMER

341. MNXR21688_i, EC 5.3.1.-
   5-fluoro-5-deoxy-D-ribose-1-phosphate <=> 5-fluoro-5-deoxy-d-ribulose-1-phosphate  (intracellular)
   Genes: MetaCyc_GH71_3259_MONOMER

342. MNXR21689_i
   fluoroacetaldehyde + glycerone phosphate <=> 5-fluoro-5-deoxy-d-ribulose-1-phosphate  (intracellular)

343. MNXR21667_i, EC 2.4.2.1
   5'-chloro-5'-deoxyadenosine + phosphate <=> 5-chloro-5-deoxyribose 1-phosphate + adenine  (intracellular)
   Genes: MetaCyc_GH71_2887_MONOMER or MetaCyc_GH71_3581_MONOMER

344. MNXR62085_i, EC 2.4.2.29
   H(+) + queuine + a guanine34 in tRNA <=> guanine + queuosine at position 34 of a tRNA  (intracellular)
   Genes: MetaCyc_GH71_3203_MONOMER

345. MNXR49556_i
   an epoxyqueuosine34 in tRNA <=> queuosine at position 34 of a tRNA  (intracellular)
   Genes: MetaCyc_GH71_3753_MONOMER

346. MNXR57577_i, EC 4.1.99.17
   3 H(+) + 5'-deoxyadenosine + formate + L-methionine zwitterion + 4-amino-2-methyl-5-phosphonatomethylpyrimidine(2-) + carbon monoxide <=> S-adenosyl-L-methionine + 5-amino-1-(5-phosphonato-D-ribosyl)imidazol-3-ium  (intracellular)
   Genes: MetaCyc_GH71_3952_MONOMER

347. MNXR49860_i, EC 2.8.1.-
   H(+) + S-adenosyl-L-homocysteine + 5'-deoxyadenosine + L-methionine zwitterion + an unsulfurated sulfur acceptor + 2-methylthio-N-6-isopentyl adenosine-37 tRNA <=> 2 S-adenosyl-L-methionine + N-6-isopentyl adenosine-37 tRNA + S-sulfanyl-[acceptor]  (intracellular)
   Genes: MetaCyc_GH71_2992_MONOMER

348. MNXR49618_i
   an L-cysteine desulfurase + S-sulfanyl-[acceptor] <=> an [L-cysteine desulfurase]-S-sulfanyl-L-cysteine + a sulfur acceptor  (intracellular)
   Genes: MetaCyc_GH71_1784_MONOMER or MetaCyc_GH71_1200_MONOMER or MetaCyc_GH71_1786_MONOMER

349. MNXR24160_i, EC 2.8.1.7
   L-cysteine zwitterion + an L-cysteine desulfurase <=> L-alanine zwitterion + an [L-cysteine desulfurase]-S-sulfanyl-L-cysteine  (intracellular)
   Genes: MetaCyc_GH71_1784_MONOMER or MetaCyc_GH71_1200_MONOMER or MetaCyc_GH71_1786_MONOMER

350. MNXR22178_i, EC 2.8.1.11
   a carboxy-adenylated small subunit of molybdopterin synthase + an [L-cysteine desulfurase]-S-sulfanyl-L-cysteine <=> a thiocarboxylated small subunit of molybdopterin synthase + AMP + an L-cysteine desulfurase  (intracellular)

351. MNXR63500_i, EC 2.8.1.12
   2 a small subunit of molybdopterin synthase + molybdopterin(3-) <=> 2 a thiocarboxylated small subunit of molybdopterin synthase + precursor Z + H2O  (intracellular)
   Genes: MetaCyc_GH71_2897_MONOMER

352. MNXR9544_i, EC 4.1.99.18
   diphosphate(3-) + precursor Z <=> GTP  (intracellular)
   Genes: MetaCyc_GH71_2899_MONOMER

353. MNXR22265_i
   AMP + an L-cysteine desulfurase + a thiocarboxy-adenylated-[ThiS-Protein] <=> an [L-cysteine desulfurase]-S-sulfanyl-L-cysteine + a carboxy-adenylated-[ThiS sulfur-carrier protein]  (intracellular)

354. MNXR24016_i
   a ThiI sulfur-carrier protein + AMP + a thiocarboxy-adenylated-[ThiS-Protein] <=> a [ThiI sulfur-carrier protein]-S-sulfanylcysteine + a carboxy-adenylated-[ThiS sulfur-carrier protein]  (intracellular)

355. MNXR49832_i, EC 2.8.1.7
   L-cysteine zwitterion + a [ThiI sulfur-carrier protein]-L-cysteine <=> a [ThiI sulfur-carrier protein]-S-sulfanylcysteine + L-alanine zwitterion  (intracellular)
   Genes: MetaCyc_GH71_1784_MONOMER or MetaCyc_GH71_1200_MONOMER or MetaCyc_GH71_1786_MONOMER

356. MNXR62633_i, EC 2.8.1.7
   H(+) + L-cysteine zwitterion + a sulfur acceptor <=> L-alanine zwitterion + S-sulfanyl-[acceptor]  (intracellular)
   Genes: MetaCyc_GH71_1784_MONOMER or MetaCyc_GH71_1200_MONOMER or MetaCyc_GH71_1786_MONOMER

357. MNXR49040_i, EC 2.8.1.6
   H(+) + biotin + 2 5'-deoxyadenosine + 2 L-methionine zwitterion + an unsulfurated sulfur acceptor <=> dethiobiotin(1-) + 2 S-adenosyl-L-methionine + S-sulfanyl-[acceptor]  (intracellular)
   Genes: MetaCyc_GH71_2907_MONOMER

358. MNXR710_i, EC 2.1.1.163
   H(+) + S-adenosyl-L-homocysteine + menaquinol-8 <=> S-adenosyl-L-methionine + 2-demethylmenaquinol-8  (intracellular)
   Genes: MetaCyc_GH71_281_MONOMER

359. MNXR55224_i, EC 2.5.1.74
   H(+) + 1,4-dihydroxy-2-naphthoate + all-trans-Octaprenyl diphosphate <=> diphosphate(3-) + CO(2) + 2-demethylmenaquinol-8  (intracellular)
   Genes: MetaCyc_GH71_114_MONOMER

360. R03758, EC 1.1.1.103
   2 H(+) + L-2-amino-3-oxobutanoate <=> ammonioacetone + CO(2)  (intracellular)

361. MNXR20389_i, EC 1.4.4.2
   glycine + a [glycine-cleavage complex H protein] N6-lipoyl-L-lysine <=> a [glycine-cleavage complex H protein] N6-aminomethyldihydrolipoyl-L-lysine + CO(2)  (intracellular)

362. MNXR22886_i, EC 4.1.1.72
   H(+) + 3-methyl-2-oxobutanoate <=> CO(2) + isobutyraldehyde  (intracellular)

363. MNXR63796_i, EC 2.3.1.41
   H(+) + a dodecanoyl-[acp] + malonyl-CoA <=> CoA + CO(2) + a 3-oxo-myristoyl-[acp]  (intracellular)
   Genes: MetaCyc_GH71_2577_MONOMER or MetaCyc_GH71_1451_MONOMER or MetaCyc_GH71_1616_MONOMER or MetaCyc_GH71_1620_MONOMER

364. 2-Oxoglutarate carboxy-lyase, EC 4.1.1.71
   H(+) + 2-oxoglutarate <=> CO(2) + 4-oxobutanoate  (intracellular)
   Genes: MetaCyc_GH71_1522_MONOMER

365. 3-methyl-2-oxobutanoate:NAD+ oxidoreductase (CoA-mehtylpropanoylating), EC 1.2.1.25
   CoA + 3-methyl-2-oxobutanoate + NAD(+) <=> NADH(2-) + CO(2) + isobutyryl-CoA  (intracellular)

366. MNXR20554_i, EC 1.2.4.4
   (S)-3-methyl-2-oxovalerate + an [apo BCAA dehydrogenase E2 protein] N6-lipoyl-L-lysine <=> [lipoamide acyltransferase] N6-S-[2-methylbutanoyl]dihydrolipoyl-L-lysine + CO(2)  (intracellular)

367. MNXR37192_i, EC 2.3.1.168
   2-methylbutanoyl-CoA + an [apo BCAA dehydrogenase E2 protein] N6-dihydrolipoyl-L-lysine <=> [lipoamide acyltransferase] N6-S-[2-methylbutanoyl]dihydrolipoyl-L-lysine + CoA  (intracellular)

368. (S)-3-methyl-2-oxopentanoate:NAD+ 2-oxidoreductase (CoA-methylbutanoylating), EC 1.2.1.-, 1.2.1.25
   CoA + (S)-3-methyl-2-oxovalerate + NAD(+) <=> NADH(2-) + CO(2) + 2-methylbutanoyl-CoA  (intracellular)
   Genes: MetaCyc_GH71_3448_MONOMER

369. pyruvate carboxy-lyase (acetaldehyde-forming), EC 4.1.1.1, 4.1.1.7, 4.1.1.72, 4.1.1.74, 4.1.1.82
   H(+) + pyruvate <=> CO(2) + acetaldehyde  (intracellular)
   Genes: MetaCyc_GH71_1029_MONOMER

370. fluoroacetaldehyde:L-threonine aldehydetransferase, EC 2.2.1.8
   4-fluoro-L-threonine zwitterion + acetaldehyde <=> L-threonine zwitterion + fluoroacetaldehyde  (intracellular)

371. MNXR1047_i, EC 1.11.1.6
   2 H2O + acetaldehyde <=> hydrogen peroxide + ethanol  (intracellular)
   Genes: MetaCyc_GH71_2839_MONOMER or MetaCyc_GH71_3342_MONOMER

372. MNXR23435_i, EC 3.1.3.1
   ethanol + phosphate <=> ethyl phosphate(2-) + H2O  (intracellular)
   Genes: MetaCyc_GH71_1880_MONOMER

373. 2-oxo-acid carboxy-lyase (aldehyde-forming), EC 4.1.1.1
   H(+) + a 2-oxocarboxylate <=> CO(2) + aldehyde  (intracellular)
   Genes: MetaCyc_GH71_1029_MONOMER

374. MNXR62640_i, EC 2.5.1.3
   2 H(+) + 2-Methyl-4-amino-5-hydroxymethylpyrimidine diphosphate + 2-(2-carboxy-4-methylthiazol-5-yl)ethyl phosphate <=> diphosphate(3-) + CO(2) + thiamine(1+) monophosphate(2-)  (intracellular)
   Genes: MetaCyc_GH71_3953_MONOMER

375. MNXR63219_i
   H(+) + a 2(R)-hydroperoxy fatty acid <=> CO(2) + H2O + fatty aldehyde  (intracellular)

376. MNXR62620_i
   2 CO(2) + methanethiol + ethene <=> 4-methylthio-2-oxobutanoate + hydroxyl  (intracellular)

377. MNXR62621_i
   H(+) + Fe(2+) + hydrogen peroxide <=> Fe(3+) + H2O + hydroxyl  (intracellular)

378. MNXR62372_i
   H(+) + 8-oxo-dGTP <=> dGTP(3-) + hydroxyl  (intracellular)

379. MNXR62371_i
   H(+) + 8-oxo-GTP <=> GTP + hydroxyl  (intracellular)

380. MNXR22215_i
   2 Fe(2+) + 2 dioxygen <=> 2 Fe(3+) + 2 superoxide  (intracellular)

381. superoxide:superoxide oxidoreductase, EC 1.15.1.1
   2 H(+) + 2 superoxide <=> hydrogen peroxide + dioxygen  (intracellular)
   Genes: MetaCyc_GH71_1800_MONOMER or MetaCyc_GH71_3403_MONOMER or MetaCyc_GH71_4229_MONOMER

382. MNXR3652_i, EC 1.5.3.2
   H2O + N(alpha)-methyl-L-tryptophan zwitterion + dioxygen <=> hydrogen peroxide + formaldehyde + L-tryptophan zwitterion  (intracellular)
   Genes: MetaCyc_GH71_1604_MONOMER

383. methanol:hydrogen-peroxide oxidoreductase, EC 1.11.1.21, 1.11.1.6, 1.11.1.7
   2 H2O + formaldehyde <=> methanol + hydrogen peroxide  (intracellular)
   Genes: YpsIP31758_2776 or YpsIP31758_3254

384. MNXR62209_i, EC 3.1.1.1
   H2O + methyl (-)-jasmonate <=> H(+) + methanol + jasmonate  (intracellular)
   Genes: MetaCyc_GH71_4093_MONOMER

385. MNXR24752_i, EC 3.1.1.1
   H(+) + methanol + salicylate <=> methyl salicylate + H2O  (intracellular)
   Genes: MetaCyc_GH71_4093_MONOMER

386. MNXR21002_i, EC 3.1.1.1
   H(+) + methanol + indole-3-acetate <=> methyl indole-3-acetate + H2O  (intracellular)
   Genes: MetaCyc_GH71_4093_MONOMER

387. MNXR63976_i, EC 3.2.1.86
   H2O + methyl β-D-glucoside 6-phosphate <=> methanol + beta-D-glucose 6-phosphate(2-)  (intracellular)
   Genes: MetaCyc_GH71_2789_MONOMER or MetaCyc_GH71_4056_MONOMER

388. MNXR24841_i, EC 3.2.1.93
   H2O + alpha,alpha-trehalose 6-phosphate(2-) <=> beta-D-glucose + beta-D-glucose 6-phosphate(2-)  (intracellular)
   Genes: MetaCyc_GH71_444_MONOMER

389. MNXR20123_i, EC 3.2.1.22
   H2O + beta-melibiose <=> beta-D-glucose + alpha-D-galactose  (intracellular)
   Genes: MetaCyc_GH71_2451_MONOMER

390. 3-Ketolactose galactohydrolase, EC 3.2.1.23
   H2O + 3'-ketolactose <=> beta-D-glucose + 3-keto-beta-D-galactose  (intracellular)
   Genes: MetaCyc_GH71_939_MONOMER or MetaCyc_GH71_1669_MONOMER

391. MNXR61892_i, EC 3.2.1.108, 3.2.1.23
   H2O + alpha-lactose <=> beta-D-glucose + beta-D-galactose  (intracellular)
   Genes: MetaCyc_GH71_939_MONOMER or MetaCyc_GH71_1669_MONOMER

392. MNXR39730_i, EC 2.4.1.25
   beta-D-glucose + alpha-maltotetraose <=> alpha-maltotriose + beta-maltose  (intracellular)
   Genes: MetaCyc_GH71_4097_MONOMER

393. MNXR61672_i, EC 3.2.1.1
   starch + H2O <=> glucose + beta-maltose  (intracellular)
   Genes: MetaCyc_GH71_4246_MONOMER

394. MNXR62566_i, EC 2.4.1.25
   linear maltodextrin + alpha-D-glucose <=> linear maltodextrin + beta-maltose  (intracellular)
   Genes: MetaCyc_GH71_4097_MONOMER

395. 1,4-alpha-D-Glucan:orthophosphate alpha-D-glucosyltransferase, EC 2.4.1.1
   linear maltodextrin + phosphate <=> linear maltodextrin + alpha-D-glucose 1-phosphate(2-)  (intracellular)
   Genes: MetaCyc_GH71_4098_MONOMER or MetaCyc_GH71_4107_MONOMER

396. MNXR37629_i, EC 2.4.1.1
   a long-linear glucan + phosphate <=> a long-linear glucan + alpha-D-glucose 1-phosphate(2-)  (intracellular)
   Genes: MetaCyc_GH71_4098_MONOMER or MetaCyc_GH71_4107_MONOMER

397. MNXR22480_i, EC 3.2.1.1
   H2O + a long-linear glucan <=> a short glucan  (intracellular)
   Genes: MetaCyc_GH71_4246_MONOMER

398. MNXR22483_i, EC 2.4.1.25
   a long-linear glucan + alpha-D-glucose <=> a short glucan  (intracellular)
   Genes: MetaCyc_GH71_4097_MONOMER

399. MNXR37145_i, EC 2.4.1.1
   alpha-maltotetraose + alpha-D-glucose 1-phosphate(2-) <=> glycogen + phosphate  (intracellular)
   Genes: MetaCyc_GH71_4098_MONOMER or MetaCyc_GH71_4107_MONOMER

400. MNXR22897_i, EC 2.4.1.18
   glycogen <=> a glucosylated glycogenin  (intracellular)
   Genes: MetaCyc_GH71_4111_MONOMER

401. MNXR61970_i, EC 2.4.1.18
   alpha-D-glucose <=> glycogen  (intracellular)
   Genes: MetaCyc_GH71_4111_MONOMER

402. MNXR61973_i, EC 2.4.1.1
   limit dextrin + alpha-D-glucose 1-phosphate(2-) <=> glycogen + phosphate  (intracellular)
   Genes: MetaCyc_GH71_4098_MONOMER or MetaCyc_GH71_4107_MONOMER

403. MNXR37839_i, EC 2.4.1.1
   alpha-D-glucose 1-phosphate(2-) <=> a debranched limit dextrin + phosphate  (intracellular)
   Genes: MetaCyc_GH71_4098_MONOMER or MetaCyc_GH71_4107_MONOMER

404. MNXR19762_i, EC 3.2.1.33
   beta-D-glucose + a debranched limit dextrin <=> a limit dextrin with short branches + H2O  (intracellular)

405. MNXR63669_i, EC 2.4.1.25
   limit dextrin <=> a limit dextrin with short branches  (intracellular)
   Genes: MetaCyc_GH71_4097_MONOMER

406. MNXR63884_i, EC 3.2.1.33
   H2O + limit dextrin <=> alpha-maltotetraose + a debranched limit dextrin  (intracellular)
   Genes: MetaCyc_GH71_4110_MONOMER

407. MNXR39737_i, EC 2.4.1.1
   alpha-maltotriose + alpha-D-glucose 1-phosphate(2-) <=> alpha-maltotetraose + phosphate  (intracellular)
   Genes: MetaCyc_GH71_4098_MONOMER or MetaCyc_GH71_4107_MONOMER

408. MNXR37560_i, EC 2.4.1.1
   a linear malto-oligosaccharide + phosphate <=> a linear malto-oligosaccharide + alpha-D-glucose 1-phosphate(2-)  (intracellular)
   Genes: MetaCyc_GH71_4098_MONOMER or MetaCyc_GH71_4107_MONOMER

409. MNXR63885_i, EC 2.4.1.1
   phosphate + alpha-D-glucose <=> alpha-D-glucose 1-phosphate(2-) + alpha-D-glucose  (intracellular)
   Genes: MetaCyc_GH71_4098_MONOMER or MetaCyc_GH71_4107_MONOMER

410. MNXR61869_i, EC 3.2.1.1
   H2O + alpha-D-glucose <=> alpha-maltopentaose + alpha-D-glucose  (intracellular)
   Genes: MetaCyc_GH71_4246_MONOMER

411. MNXR61734_i, EC 3.2.1.1, 3.2.1.98
   H2O + alpha-D-glucose <=> alpha-maltohexaose + alpha-D-glucose  (intracellular)
   Genes: MetaCyc_GH71_4246_MONOMER

412. MNXR63373_i, EC 2.4.1.18
   alpha-D-glucose <=> starch  (intracellular)
   Genes: MetaCyc_GH71_4111_MONOMER

413. MNXR22478_i, EC 3.2.1.1
   starch + H2O <=> a large-branched glucan  (intracellular)
   Genes: MetaCyc_GH71_4246_MONOMER

414. MNXR61972_i, EC 2.4.1.21
   ADP + alpha-D-glucose <=> ADP-D-glucose + alpha-D-glucose  (intracellular)
   Genes: MetaCyc_GH71_4108_MONOMER

415. MNXR39720_i, EC 3.2.1.20
   H2O + alpha-maltotriose <=> beta-maltose + alpha-D-glucose  (intracellular)
   Genes: MetaCyc_GH71_3211_MONOMER

416. MNXR62020_i, EC 3.2.1.20
   H2O + alpha-D-glucose <=> alpha-D-glucose + alpha-D-glucose  (intracellular)
   Genes: MetaCyc_GH71_3211_MONOMER

417. MNXR14493_i, EC 3.2.1.107, 3.2.1.20, 3.2.1.22, 3.2.1.48, 3.2.1.84
   H2O + alpha-maltose <=> 2 alpha-D-glucose  (intracellular)
   Genes: MetaCyc_GH71_3211_MONOMER

418. D-Glucose-1-phosphate phosphohydrolase, EC 3.1.3.10
   H2O + alpha-D-glucose 1-phosphate(2-) <=> D-glucopyranose + phosphate  (intracellular)

419. MNXR61962_i, EC 5.3.1.5
   D-glucopyranose <=> keto-D-fructose  (intracellular)
   Genes: MetaCyc_GH71_4210_MONOMER

420. MNXR61950_i, EC 2.7.1.69
   H2O + a [protein]-L-histidine + D-fructofuranose 1-phosphate(2-) <=> keto-D-fructose + 3'-phospho-L-histidine  (intracellular)
   Genes: MetaCyc_GH71_445_MONOMER or MetaCyc_GH71_961_MONOMER or MetaCyc_GH71_1122_MONOMER or MetaCyc_GH71_1626_MONOMER or MetaCyc_GH71_2422_MONOMER or MetaCyc_GH71_2740_MONOMER or MetaCyc_GH71_2979_MONOMER or MetaCyc_GH71_3618_MONOMER or MetaCyc_GH71_3619_MONOMER or MetaCyc_GH71_4236_MONOMER

421. MNXR24215_i, EC 3.1.3.-
   H2O + D-fructofuranose 1-phosphate(2-) <=> keto-D-fructose + phosphate  (intracellular)
   Genes: MetaCyc_GH71_3319_MONOMER

422. MNXR37417_i, EC 2.7.1.4
   H(+) + ADP + beta-D-fructofuranose 6-phosphate(2-) <=> keto-D-fructose + ATP  (intracellular)
   Genes: MetaCyc_GH71_3220_MONOMER

423. MNXR20535_i, EC 1.1.1.67
   H(+) + NADH(2-) + keto-D-fructose <=> D-mannitol + NAD(+)  (intracellular)
   Genes: MetaCyc_GH71_2761_MONOMER

424. mannitol:NAD+ 1-oxidoreductase, EC 1.1.1.255
   H(+) + NADH(2-) + D-mannopyranose <=> D-mannitol + NAD(+)  (intracellular)
   Genes: MetaCyc_GH71_2761_MONOMER

425. MNXR23949_i, EC 1.3.1.9
   H(+) + NADH(2-) + a trans hex-2-enoyl-[acp] <=> a hexanoyl-[acp] + NAD(+)  (intracellular)

426. MNXR37190_i, EC 1.1.1.17
   H(+) + NADH(2-) + beta-D-fructofuranose 6-phosphate(2-) <=> NAD(+) + D-mannitol 1-phosphate  (intracellular)
   Genes: MetaCyc_GH71_4235_MONOMER